One subsystem of AGORA2 Clostridium botulinum Ba4 str 657, a genome-scale metabolic model of Clostridium botulinum Ba4 str 657, version 2.01: 20 reactions and 20 genes.

reaction | equation | compartment | EC | gene rule | PMID
L-aspartate oxidase | L-aspartate + H2O + O2 => Hydrogen peroxide + Ammonium + Oxaloacetate | cytosol | 1.4.3.16 | WP_012720898.1 or CLJ_RS08990 | -
L-aspartate oxidase | L-aspartate + Fumarate => H+ + Iminoaspartate + Succinate | cytosol | 1.4.3.16 | - | -
quinolinate synthase | Dihydroxyacetone phosphate + Iminoaspartate => 2 H2O + phosphate + quinolinate(2-) | cytosol | 4.1.99.- | 515621.3.1780.peg | -
Nicotinate-Nucleotide Diphosphorylase (Carboxylating) | 2 H+ + 5-Phospho-alpha-D-ribose 1-diphosphate + quinolinate(2-) => CO2 + Nicotinate D-ribonucleotide + Diphosphate | cytosol | 2.4.2.19 | 515621.3.1778.peg | -
Nicotinate-Nucleotide Adenylyltransferase | ATP + H+ + Nicotinate D-ribonucleotide => Deamino-NAD+ + Diphosphate | cytosol | 2.7.7.1, 2.7.7.18 | 515621.3.3432.peg | -
NAD synthase (nh3) | ATP + Deamino-NAD+ + Ammonium => AMP + H+ + NAD+ + Diphosphate | cytosol | 6.3.1.5, 6.3.5.1 | 515621.3.858.peg | -
NAD Synthase (Glutamine-Hydrolysing) | ATP + Deamino-NAD+ + L-glutamine + H2O => AMP + L-glutamate + H+ + NAD+ + Diphosphate | cytosol | 6.3.5.1 | CLJ_RS04385 or WP_033063170.1 | -
Nicotinate-nucleotide dimethylbenzimidazole phosphoribosyltransferase | 5,6-Dimethylbenzimidazole + Nicotinate D-ribonucleotide => N1-(5-Phospho-alpha-D-ribosyl)-5,6-dimethylbenzimidazole + H+ + Nicotinate | cytosol | 2.4.2.21 | - | -
NAPRTase | H+ + Nicotinate + 5-Phospho-alpha-D-ribose 1-diphosphate => Nicotinate D-ribonucleotide + Diphosphate | cytosol | 2.4.2.11 | WP_003362271.1 or CLJ_RS08870 | -
Nicotinate D-Ribonucleotide Phosphohydrolase | H2O + Nicotinate D-ribonucleotide => Nicotinate D-ribonucleoside + phosphate | cytosol | 3.1.3.-, 3.1.3.5 | WP_012720352.1 | -
nucleotide phosphatase | H+ + Nicotinate + alpha-D-Ribose 1-phosphate <=> Nicotinate D-ribonucleoside + phosphate | cytosol | 2.4.2.1 | CLJ_RS11250 or WP_012721193.1 | -
L-aspartate oxidase | L-aspartate + O2 => Hydrogen peroxide + H+ + Iminoaspartate | cytosol | 1.4.3.16 | 515621.3.1779.peg | -
Aldehyde:Oxygen Oxidoreductase | 1-methylnicotinamide + H2O + O2 => N1-Methyl-4-Pyridone-5-Carboxamide + Hydrogen peroxide + H+ | cytosol | 1.2.3.1 | WP_004442496.1 | -
Aldehyde:Oxygen Oxidoreductase | 1-methylnicotinamide + H2O + O2 => N1-Methyl-2-Pyridone-5-Carboxamide + Hydrogen peroxide + H+ | cytosol | 1.2.3.1 | WP_004442496.1 | -
NAD Kinase | ATP + NAD+ => ADP + H+ + NADP+ | cytosol | 2.7.1.23 | CLJ_RS11370 | -
NAD kinase (dTTP) | dTTP + NAD+ => dTDP + H+ + NADP+ | cytosol | 2.7.1.23 | CLJ_RS11370 | -
nicotinamide-nucleotide adenylyltransferase | ATP + H+ + NMN => NAD+ + Diphosphate | cytosol | 2.7.7.1, 2.7.7.18 | WP_003360594.1 or CLJ_RS17010 | -
NMN phosphatase | ADP + H+ + NMN => ATP + N-Ribosylnicotinamide | cytosol | 3.1.3.2 | CLJ_RS14050 | -
Purine-Nucleoside Phosphorylase | phosphate + N-Ribosylnicotinamide <=> H+ + Nicotinamide + alpha-D-Ribose 1-phosphate | cytosol | 2.4.2.-, 2.4.2.1 | CLJ_RS11250 or CLJ_RS11250 or WP_012721193.1 | -
nicotinamidase | H2O + Nicotinamide => Nicotinate + Ammonium | cytosol | 3.5.1.19 | CLJ_RS07190 | -

Subsystem: NAD metabolism